One subsystem of Lahtvee2016 - Automatically generated model for S. cerevisiae - temp38_3 (BioModels MODEL1511100030), a genome-scale metabolic model of Saccharomyces cerevisiae: 15 reactions.

1. Fumarate hydratase, mitochondrial, EC 4.2.1.2
   fumarate + H2O ⇌ malate  (cytosol)

2. Malate dehydrogenase, cytoplasmic, EC 1.1.1.37
   NAD(+) + malate ⇌ NADH + oxaloacetate  (cytosol)

3. Inorganic pyrophosphatase, EC 3.6.1.1
   diphosphate + H2O → 2 phosphate  (cytosol)

4. ATP synthase complex, mitochondrial
   ADP [mitochondria] + phosphate [mitochondria] + 3.3 H(+) [cytosol] → ATP [mitochondria] + 3.3 H(+) [mitochondria] + H2O [mitochondria]

5. External NADH-ubiquinone oxidoreductase 1, mitochondrial, EC 1.6.5.3
   NADH [cytosol] + ubiquinone-9 [mitochondria] → NAD(+) [cytosol] + ubiquinol-9 [mitochondria]

6. NADH-ubiquinone oxidoreductase, mitochondrial, EC 1.6.5.3
   NADH + ubiquinone-9 → NAD(+) + ubiquinol-9  (mitochondria)

7. Malate dehydrogenase, mitochondrial, EC 1.1.1.37
   NAD(+) + malate ⇌ NADH + oxaloacetate  (mitochondria)

8. Succinate dehydrogenase [ubiquinone] cytochrome b subunit, mitochondrial, EC 1.3.5.1
   FADH2 + ubiquinone-9 ⇌ FAD + ubiquinol-9  (mitochondria)

9. Formate dehydrogenase, EC 1.2.2.1
   ubiquinone-9 [mitochondria] + formate [cytosol] → CO2 [cytosol] + 2 H(+) [extracellular] + ubiquinol-9 [mitochondria]

10. Cytochrome c oxidase subunit 1, EC 1.9.3.1
   O2 [mitochondria] + 4 H(+) [mitochondria] + 4 ferrocytochrome c [mitochondria] → 4 H(+) [cytosol] + 2 H2O [mitochondria] + 4 ferricytochrome c [mitochondria]

11. NADPH--cytochrome P450 reductase, EC 1.6.2.4
   NADPH [cytosol] + 2 ferricytochrome c [mitochondria] → NADP(+) [cytosol] + 2 ferrocytochrome c [mitochondria]

12. Cytochrome b-c1 complex subunit Rieske, mitochondrial, EC 1.10.2.2
   2 H(+) [mitochondria] + 2 ferricytochrome c [mitochondria] + ubiquinol-9 [mitochondria] → ubiquinone-9 [mitochondria] + 2 H(+) [cytosol] + 2 ferrocytochrome c [mitochondria]

13. Fumarate hydratase, mitochondrial, EC 4.2.1.2
   fumarate + H2O ⇌ malate  (mitochondria)

14. Fumarate reductase
   FADH2 + fumarate → FAD + succinate  (mitochondria)

15. Succinate dehydrogenase [ubiquinone] cytochrome b subunit, mitochondrial, EC 1.3.5.1
   FAD + succinate ⇌ FADH2 + fumarate  (mitochondria)

Subsystem: Oxidative phosphorylation